AGORA2 Escherichia coli 2741950: Transport, periplasmatic (part 3 of 6)
Organism: Escherichia coli 2741950
1151 reactions.

reaction | equation | compartment | EC | gene rule | PMID
Glucuronate transport in via proton symport cerivastatin-M1-glucuronide, periplasmatic | cerivastatin-M1-glucuronide [periplasm] + proton [periplasm] → cerivastatin-M1-glucuronide [cytosol] + proton [cytosol] | several | - | - | -
cerivastatin-M23-glucuronide diffusion extracellular to periplasm | cerivastatin-M23-glucuronide [extracellular space] ⇌ cerivastatin-M23-glucuronide [periplasm] | several | - | - | -
Glucuronate transport in via proton symport cerivastatin-M23-glucuronide, periplasmatic | cerivastatin-M23-glucuronide [periplasm] + proton [periplasm] → cerivastatin-M23-glucuronide [cytosol] + proton [cytosol] | several | - | - | -
Cyanate diffusion extracellular to periplasm | Cyanate [extracellular space] ⇌ Cyanate [periplasm] | several | - | - | -
Cyanate transport via proton symport, periplasmatic | Cyanate [periplasm] + proton [periplasm] → Cyanate [cytosol] + proton [cytosol] | several | - | - | -
Cytidine diffusion extracellular to periplasm | Cytidine [extracellular space] ⇌ Cytidine [periplasm] | several | - | - | -
cytidine transport in via proton symport, periplasmatic | Cytidine [periplasm] + proton [periplasm] → Cytidine [cytosol] + proton [cytosol] | several | - | - | -
Cytidine Transport in via Sodium Symport, periplasmatic | Cytidine [periplasm] + Sodium [periplasm] → Cytidine [cytosol] + Sodium [cytosol] | several | - | - | -
Clonazepam diffusion extracellular to periplasm | Clonazepam [extracellular space] ⇌ Clonazepam [periplasm] | several | - | - | -
Deaminated Amiodarone Glucuronide (M14) diffusion extracellular to periplasm | Deaminated Amiodarone Glucuronide (M14) [extracellular space] ⇌ Deaminated Amiodarone Glucuronide (M14) [periplasm] | several | - | - | -
Glucuronate transport in via proton symport Deaminated Amiodarone Glucuronide (M14), periplasmatic | Deaminated Amiodarone Glucuronide (M14) [periplasm] + proton [periplasm] → Deaminated Amiodarone Glucuronide (M14) [cytosol] + proton [cytosol] | several | - | - | -
beta-glucuronidase reaction product export Deaminated Amiodarone (M5), periplasmatic | Deaminated Amiodarone (M5) [cytosol] → Deaminated Amiodarone (M5) [periplasm] | several | - | - | -
Deaminated Amiodarone (M5) diffusion extracellular to periplasm | Deaminated Amiodarone (M5) [extracellular space] ⇌ Deaminated Amiodarone (M5) [periplasm] | several | - | - | -
2-deoxyadenosine diffusion extracellular to periplasm | 2-deoxyadenosine [extracellular space] ⇌ 2-deoxyadenosine [periplasm] | several | - | - | -
deoxyadenosine transport in via proton symport reversible, periplasmatic | 2-deoxyadenosine [periplasm] + proton [periplasm] ⇌ 2-deoxyadenosine [cytosol] + proton [cytosol] | several | - | - | -
Diclofenac Acyl Glucuronide diffusion extracellular to periplasm | Diclofenac Acyl Glucuronide [extracellular space] ⇌ Diclofenac Acyl Glucuronide [periplasm] | several | - | - | -
Glucuronate transport in via proton symport Diclofenac Acyl Glucuronide, periplasmatic | Diclofenac Acyl Glucuronide [periplasm] + proton [periplasm] → Diclofenac Acyl Glucuronide [cytosol] + proton [cytosol] | several | - | - | -
beta-glucuronidase reaction product export Diclofenac, periplasmatic | Diclofenac [cytosol] → Diclofenac [periplasm] | several | - | - | -
Diclofenac diffusion extracellular to periplasm | Diclofenac [extracellular space] ⇌ Diclofenac [periplasm] | several | - | - | -
deoxycholic acid diffusion extracellular to periplasm | deoxycholic acid [extracellular space] ⇌ deoxycholic acid [periplasm] | several | - | - | -
Deoxycytidine diffusion extracellular to periplasm | Deoxycytidine [extracellular space] ⇌ Deoxycytidine [periplasm] | several | - | - | -
deoxycytidine transport in via proton symport reversible, periplasmatic | Deoxycytidine [periplasm] + proton [periplasm] ⇌ Deoxycytidine [cytosol] + proton [cytosol] | several | - | - | -
Di-N-Desethylamiodarone Glucuronide Conjugate (DDEA_Glc)  diffusion extracellular to periplasm | Di-N-Desethylamiodarone Glucuronide Conjugate (DDEA_Glc) [extracellular space] ⇌ Di-N-Desethylamiodarone Glucuronide Conjugate (DDEA_Glc) [periplasm] | several | - | - | -
Glucuronate transport in via proton symport Di-N-Desethylamiodarone Glucuronide Conjugate (DDEA_Glc), periplasmatic | Di-N-Desethylamiodarone Glucuronide Conjugate (DDEA_Glc) [periplasm] + proton [periplasm] → Di-N-Desethylamiodarone Glucuronide Conjugate (DDEA_Glc) [cytosol] + proton [cytosol] | several | - | - | -
beta-glucuronidase reaction product export Di-N-Desethylamiodarone (DDEA), periplasmatic | Di-N-Desethylamiodarone (DDEA) [cytosol] → Di-N-Desethylamiodarone (DDEA) [periplasm] | several | - | - | -
Di-N-Desethylamiodarone (DDEA)  diffusion extracellular to periplasm | Di-N-Desethylamiodarone (DDEA) [extracellular space] ⇌ Di-N-Desethylamiodarone (DDEA) [periplasm] | several | - | - | -
Desmethylastemozole Glucuronide diffusion extracellular to periplasm | Desmethylastemozole Glucuronide [extracellular space] ⇌ Desmethylastemozole Glucuronide [periplasm] | several | - | - | -
Glucuronate transport in via proton symport Desmethylastemozole Glucuronide, periplasmatic | Desmethylastemozole Glucuronide [periplasm] + proton [periplasm] → Desmethylastemozole Glucuronide [cytosol] + proton [cytosol] | several | - | - | -
beta-glucuronidase reaction product export Desmethylastemizole, periplasmatic | Desmethylastemizole [cytosol] → Desmethylastemizole [periplasm] | several | - | - | -
Desmethylastemizole diffusion extracellular to periplasm | Desmethylastemizole [extracellular space] ⇌ Desmethylastemizole [periplasm] | several | - | - | -
Gemcitabine diffusion extracellular to periplasm | Gemcitabine [extracellular space] ⇌ Gemcitabine [periplasm] | several | - | - | -
Cytidine Deaminase (Gemcitabine), periplasmatic | Gemcitabine + Water + proton → 2,2-Difluorodeoxyuridine + Ammonium | periplasm | - | - | -
2,2-Difluorodeoxyuridine diffusion extracellular to periplasm | 2,2-Difluorodeoxyuridine [extracellular space] ⇌ 2,2-Difluorodeoxyuridine [periplasm] | several | - | - | -
glycochenodeoxycholate diffusion extracellular to periplasm | glycochenodeoxycholate [extracellular space] ⇌ glycochenodeoxycholate [periplasm] | several | - | - | -
Deoxyguanosine diffusion extracellular to periplasm | Deoxyguanosine [extracellular space] ⇌ Deoxyguanosine [periplasm] | several | - | - | -
deoxyguanosine transport in via proton symport, periplasmatic | Deoxyguanosine [periplasm] + proton [periplasm] → Deoxyguanosine [cytosol] + proton [cytosol] | several | - | - | -
2,3-dihydroxicinnamic acid diffusion extracellular to periplasm | 2,3-dihydroxicinnamic acid [extracellular space] ⇌ 2,3-dihydroxicinnamic acid [periplasm] | several | - | - | -
2,3-dihydroxicinnamic acid transport in via proton symport reversible, periplasmatic | 2,3-dihydroxicinnamic acid [periplasm] + proton [periplasm] ⇌ 2,3-dihydroxicinnamic acid [cytosol] + proton [cytosol] | several | - | - | -
3-(2,3-Dihydroxyphenyl)propanoate diffusion extracellular to periplasm | 3-(2,3-Dihydroxyphenyl)propanoate [extracellular space] ⇌ 3-(2,3-Dihydroxyphenyl)propanoate [periplasm] | several | - | - | -
3-(2,3-Dihydroxyphenyl)propanoate transport in via proton symport reversible, periplasmatic | 3-(2,3-Dihydroxyphenyl)propanoate [periplasm] + proton [periplasm] ⇌ 3-(2,3-Dihydroxyphenyl)propanoate [cytosol] + proton [cytosol] | several | - | - | -
Digoxin 16-Glucuronide diffusion extracellular to periplasm | Digoxin 16-Glucuronide [extracellular space] ⇌ Digoxin 16-Glucuronide [periplasm] | several | - | - | -
Glucuronate transport in via proton symport Digoxin 16-Glucuronide, periplasmatic | Digoxin 16-Glucuronide [periplasm] + proton [periplasm] → Digoxin 16-Glucuronide [cytosol] + proton [cytosol] | several | - | - | -
beta-glucuronidase reaction product export Digoxin, periplasmatic | Digoxin [cytosol] → Digoxin [periplasm] | several | - | - | -
Digoxin diffusion extracellular to periplasm | Digoxin [extracellular space] ⇌ Digoxin [periplasm] | several | - | - | -
Deoxyinosine diffusion extracellular to periplasm | Deoxyinosine [extracellular space] ⇌ Deoxyinosine [periplasm] | several | - | - | -
deoxyinosine transport in via proton symport, periplasmatic | Deoxyinosine [periplasm] + proton [periplasm] → Deoxyinosine [cytosol] + proton [cytosol] | several | - | - | -
Deleobuvir Glucuronide diffusion extracellular to periplasm | Deleobuvir Glucuronide [extracellular space] ⇌ Deleobuvir Glucuronide [periplasm] | several | - | - | -
Glucuronate transport in via proton symport Deleobuvir Glucuronide, periplasmatic | Deleobuvir Glucuronide [periplasm] + proton [periplasm] → Deleobuvir Glucuronide [cytosol] + proton [cytosol] | several | - | - | -
beta-glucuronidase reaction product export Deleobuvir, periplasmatic | Deleobuvir [cytosol] → Deleobuvir [periplasm] | several | - | - | -
Deleobuvir diffusion extracellular to periplasm | Deleobuvir [extracellular space] ⇌ Deleobuvir [periplasm] | several | - | - | -
Dimethylamine diffusion extracellular to periplasm | Dimethylamine [extracellular space] ⇌ Dimethylamine [periplasm] | several | - | - | -
Dimethylamine transport via proton symport, reversible, periplasmatic | Dimethylamine [periplasm] + proton [periplasm] ⇌ Dimethylamine [cytosol] + proton [cytosol] | several | - | - | -
Dimethyl sulfoxide diffusion extracellular to periplasm | Dimethyl sulfoxide [extracellular space] ⇌ Dimethyl sulfoxide [periplasm] | several | - | - | -
Dimethyl sulfide diffusion extracellular to periplasm | Dimethyl sulfide [extracellular space] ⇌ Dimethyl sulfide [periplasm] | several | - | - | -
beta-glucuronidase reaction product export 5-O-Desmethyl Donepezil, periplasmatic | 5-O-Desmethyl Donepezil [cytosol] → 5-O-Desmethyl Donepezil [periplasm] | several | - | - | -
5-O-Desmethyl Donepezil diffusion extracellular to periplasm | 5-O-Desmethyl Donepezil [extracellular space] ⇌ 5-O-Desmethyl Donepezil [periplasm] | several | - | - | -
beta-glucuronidase reaction product export 6-O-Desmethyldonepezil, periplasmatic | 6-O-Desmethyldonepezil [cytosol] → 6-O-Desmethyldonepezil [periplasm] | several | - | - | -
6-O-Desmethyldonepezil diffusion extracellular to periplasm | 6-O-Desmethyldonepezil [extracellular space] ⇌ 6-O-Desmethyldonepezil [periplasm] | several | - | - | -
Donepezil Metabolite M11 diffusion extracellular to periplasm | Donepezil Metabolite M11 [extracellular space] ⇌ Donepezil Metabolite M11 [periplasm] | several | - | - | -
Glucuronate transport in via proton symport Donepezil Metabolite M11, periplasmatic | Donepezil Metabolite M11 [periplasm] + proton [periplasm] → Donepezil Metabolite M11 [cytosol] + proton [cytosol] | several | - | - | -
Donepezil Metabolite M12 diffusion extracellular to periplasm | Donepezil Metabolite M12 [extracellular space] ⇌ Donepezil Metabolite M12 [periplasm] | several | - | - | -
Glucuronate transport in via proton symport Donepezil Metabolite M12, periplasmatic | Donepezil Metabolite M12 [periplasm] + proton [periplasm] → Donepezil Metabolite M12 [cytosol] + proton [cytosol] | several | - | - | -
Donepezil Metabolite M13 diffusion extracellular to periplasm | Donepezil Metabolite M13 [extracellular space] ⇌ Donepezil Metabolite M13 [periplasm] | several | - | - | -
Glucuronate transport in via proton symport Donepezil Metabolite M13, periplasmatic | Donepezil Metabolite M13 [periplasm] + proton [periplasm] → Donepezil Metabolite M13 [cytosol] + proton [cytosol] | several | - | - | -
Donepezil Metabolite M14 diffusion extracellular to periplasm | Donepezil Metabolite M14 [extracellular space] ⇌ Donepezil Metabolite M14 [periplasm] | several | - | - | -
Glucuronate transport in via proton symport Donepezil Metabolite M14, periplasmatic | Donepezil Metabolite M14 [periplasm] + proton [periplasm] → Donepezil Metabolite M14 [cytosol] + proton [cytosol] | several | - | - | -
beta-glucuronidase reaction product export Donepezil Metabolite M9, periplasmatic | Donepezil Metabolite M9 [cytosol] → Donepezil Metabolite M9 [periplasm] | several | - | - | -
Donepezil Metabolite M9 diffusion extracellular to periplasm | Donepezil Metabolite M9 [extracellular space] ⇌ Donepezil Metabolite M9 [periplasm] | several | - | - | -
Etravarine Dihydroxylated Glucuronide diffusion extracellular to periplasm | Etravarine Dihydroxylated Glucuronide [extracellular space] ⇌ Etravarine Dihydroxylated Glucuronide [periplasm] | several | - | - | -
Glucuronate transport in via proton symport Etravarine Dihydroxylated Glucuronide, periplasmatic | Etravarine Dihydroxylated Glucuronide [periplasm] + proton [periplasm] → Etravarine Dihydroxylated Glucuronide [cytosol] + proton [cytosol] | several | - | - | -
beta-glucuronidase reaction product export Etravarine Dihydroxylated (M4  M5  M6), periplasmatic | Etravarine Dihydroxylated (M4, M5, M6) [cytosol] → Etravarine Dihydroxylated (M4, M5, M6) [periplasm] | several | - | - | -
Etravarine Dihydroxylated (M4, M5, M6) diffusion extracellular to periplasm | Etravarine Dihydroxylated (M4, M5, M6) [extracellular space] ⇌ Etravarine Dihydroxylated (M4, M5, M6) [periplasm] | several | - | - | -
Dihydroxyvoriconazole Glucuronide diffusion extracellular to periplasm | Dihydroxyvoriconazole Glucuronide [extracellular space] ⇌ Dihydroxyvoriconazole Glucuronide [periplasm] | several | - | - | -
Glucuronate transport in via proton symport Dihydroxyvoriconazole Glucuronide, periplasmatic | Dihydroxyvoriconazole Glucuronide [periplasm] + proton [periplasm] → Dihydroxyvoriconazole Glucuronide [cytosol] + proton [cytosol] | several | - | - | -
beta-glucuronidase reaction product export Dihydroxyvoriconazole, periplasmatic | Dihydroxyvoriconazole [cytosol] → Dihydroxyvoriconazole [periplasm] | several | - | - | -
Dihydroxyvoriconazole diffusion extracellular to periplasm | Dihydroxyvoriconazole [extracellular space] ⇌ Dihydroxyvoriconazole [periplasm] | several | - | - | -
2-deoxy-D-ribose diffusion extracellular to periplasm | 2-deoxy-D-ribose [extracellular space] ⇌ 2-deoxy-D-ribose [periplasm] | several | - | - | -
Deoxyribose transport via ABC system, periplasmatic | ATP [cytosol] + 2-deoxy-D-ribose [periplasm] + Water [cytosol] → ADP [cytosol] + 2-deoxy-D-ribose [cytosol] + proton [cytosol] + hydrogenphosphate [cytosol] | several | - | - | -
Deoxyuridine diffusion extracellular to periplasm | Deoxyuridine [extracellular space] ⇌ Deoxyuridine [periplasm] | several | - | - | -
deoxyuridine transport in via proton symport, periplasmatic | Deoxyuridine [periplasm] + proton [periplasm] → Deoxyuridine [cytosol] + proton [cytosol] | several | - | - | -
Dextrorphan O-Glucuronide diffusion extracellular to periplasm | Dextrorphan O-Glucuronide [extracellular space] ⇌ Dextrorphan O-Glucuronide [periplasm] | several | - | - | -
Glucuronate transport in via proton symport Dextrorphan O-Glucuronide, periplasmatic | Dextrorphan O-Glucuronide [periplasm] + proton [periplasm] → Dextrorphan O-Glucuronide [cytosol] + proton [cytosol] | several | - | - | -
beta-glucuronidase reaction product export Dextrorphan, periplasmatic | Dextrorphan [cytosol] → Dextrorphan [periplasm] | several | - | - | -
Dextrorphan diffusion extracellular to periplasm | Dextrorphan [extracellular space] ⇌ Dextrorphan [periplasm] | several | - | - | -
Efavirenz Glucuronide diffusion extracellular to periplasm | Efavirenz Glucuronide [extracellular space] ⇌ Efavirenz Glucuronide [periplasm] | several | - | - | -
Glucuronate transport in via proton symport Efavirenz Glucuronide, periplasmatic | Efavirenz Glucuronide [periplasm] + proton [periplasm] → Efavirenz Glucuronide [cytosol] + proton [cytosol] | several | - | - | -
beta-glucuronidase reaction product export Efavirenz, periplasmatic | Efavirenz [cytosol] → Efavirenz [periplasm] | several | - | - | -
Efavirenz diffusion extracellular to periplasm | Efavirenz [extracellular space] ⇌ Efavirenz [periplasm] | several | - | - | -
Eltrombopag Glucuronide (M2) diffusion extracellular to periplasm | Eltrombopag Glucuronide (M2) [extracellular space] ⇌ Eltrombopag Glucuronide (M2) [periplasm] | several | - | - | -
Glucuronate transport in via proton symport Eltrombopag Glucuronide (M2), periplasmatic | Eltrombopag Glucuronide (M2) [periplasm] + proton [periplasm] → Eltrombopag Glucuronide (M2) [cytosol] + proton [cytosol] | several | - | - | -
Eltrombopag M3 (Glucuronide Conjugate) diffusion extracellular to periplasm | Eltrombopag M3 (Glucuronide Conjugate) [extracellular space] ⇌ Eltrombopag M3 (Glucuronide Conjugate) [periplasm] | several | - | - | -
Glucuronate transport in via proton symport Eltrombopag M3 (Glucuronide Conjugate), periplasmatic | Eltrombopag M3 (Glucuronide Conjugate) [periplasm] + proton [periplasm] → Eltrombopag M3 (Glucuronide Conjugate) [cytosol] + proton [cytosol] | several | - | - | -
Eltrombopag M4 (Glucuronide Conjugate) diffusion extracellular to periplasm | Eltrombopag M4 (Glucuronide Conjugate) [extracellular space] ⇌ Eltrombopag M4 (Glucuronide Conjugate) [periplasm] | several | - | - | -
Glucuronate transport in via proton symport Eltrombopag M4 (Glucuronide Conjugate), periplasmatic | Eltrombopag M4 (Glucuronide Conjugate) [periplasm] + proton [periplasm] → Eltrombopag M4 (Glucuronide Conjugate) [cytosol] + proton [cytosol] | several | - | - | -
beta-glucuronidase reaction product export Eltrombopag, periplasmatic | Eltrombopag [cytosol] → Eltrombopag [periplasm] | several | - | - | -
Eltrombopag diffusion extracellular to periplasm | Eltrombopag [extracellular space] ⇌ Eltrombopag [periplasm] | several | - | - | -
17beta-estradiol 3-glucosiduronic acid diffusion extracellular to periplasm | 17beta-estradiol 3-glucosiduronic acid [extracellular space] ⇌ 17beta-estradiol 3-glucosiduronic acid [periplasm] | several | - | - | -
Glucuronate transport in via proton symport estradiol-17-glucuronide, periplasmatic | 17beta-estradiol 3-glucosiduronic acid [periplasm] + proton [periplasm] → 17beta-estradiol 3-glucosiduronic acid [cytosol] + proton [cytosol] | several | - | - | -
beta-glucuronidase reaction product export estradiol, periplasmatic | Estradiol c [cytosol] → Estradiol c [periplasm] | several | - | - | -
estradiol diffusion extracellular to periplasm | Estradiol c [extracellular space] ⇌ Estradiol c [periplasm] | several | - | - | -
16-Glucuronide-estriol diffusion extracellular to periplasm | 16-Glucuronide-estriol [extracellular space] ⇌ 16-Glucuronide-estriol [periplasm] | several | - | - | -
Glucuronate transport in via proton symport estriol-16-glucuronide, periplasmatic | 16-Glucuronide-estriol [periplasm] + proton [periplasm] → 16-Glucuronide-estriol [cytosol] + proton [cytosol] | several | - | - | -
beta-glucuronidase reaction product export estriol, periplasmatic | Estriol c [cytosol] → Estriol c [periplasm] | several | - | - | -
estriol diffusion extracellular to periplasm | Estriol c [extracellular space] ⇌ Estriol c [periplasm] | several | - | - | -
estrone 3-glucosiduronic acid diffusion extracellular to periplasm | estrone 3-glucosiduronic acid [extracellular space] ⇌ estrone 3-glucosiduronic acid [periplasm] | several | - | - | -
Glucuronate transport in via proton symport Estrone-3-glucuronide, periplasmatic | estrone 3-glucosiduronic acid [periplasm] + proton [periplasm] → estrone 3-glucosiduronic acid [cytosol] + proton [cytosol] | several | - | - | -
estrone diffusion extracellular to periplasm | Estrone cytosol [extracellular space] ⇌ Estrone cytosol [periplasm] | several | - | - | -
beta-glucuronidase reaction product export estrone, periplasmatic | Estrone cytosol [cytosol] → Estrone cytosol [periplasm] | several | - | - | -
etha[c] diffusion extracellular to periplasm | Ethanolamine [extracellular space] ⇌ Ethanolamine [periplasm] | several | - | - | -
Ethanolamine transport in via proton symport, periplasmatic | Ethanolamine [periplasm] + proton [periplasm] → Ethanolamine [cytosol] + proton [cytosol] | several | - | - | -
ethanesulfonate diffusion extracellular to periplasm | ethanesulfonate [extracellular space] ⇌ ethanesulfonate [periplasm] | several | - | - | -
ethanesulfonate transport via ABC system, periplasmatic | ATP [cytosol] + ethanesulfonate [periplasm] + Water [cytosol] → ADP [cytosol] + ethanesulfonate [cytosol] + proton [cytosol] + hydrogenphosphate [cytosol] | several | - | - | -
ethanol diffusion extracellular to periplasm | Ethanol [extracellular space] ⇌ Ethanol [periplasm] | several | - | - | -
ethanol reversible transport via proton symport, periplasmatic | Ethanol [periplasm] + proton [periplasm] ⇌ Ethanol [cytosol] + proton [cytosol] | several | - | - | -
Ezetimibe Glucuronide diffusion extracellular to periplasm | Ezetimibe Glucuronide [extracellular space] ⇌ Ezetimibe Glucuronide [periplasm] | several | - | - | -
Glucuronate transport in via proton symport Ezetimibe Glucuronide, periplasmatic | Ezetimibe Glucuronide [periplasm] + proton [periplasm] → Ezetimibe Glucuronide [cytosol] + proton [cytosol] | several | - | - | -
beta-glucuronidase reaction product export Ezetimibe, periplasmatic | Ezetimibe [cytosol] → Ezetimibe [periplasm] | several | - | - | -
Ezetimibe diffusion extracellular to periplasm | Ezetimibe [extracellular space] ⇌ Ezetimibe [periplasm] | several | - | - | -
formaldehyde diffusion extracellular to periplasm | formaldehyde [extracellular space] ⇌ formaldehyde [periplasm] | several | - | - | -
Free Diffusion, periplasmatic | formaldehyde [periplasm] ⇌ formaldehyde [cytosol] | several | - | - | -
5-Fluorocytosine diffusion extracellular to periplasm | 5-Fluorocytosine [extracellular space] ⇌ 5-Fluorocytosine [periplasm] | several | - | - | -
5-fluorocytosine transport via Faciliated Diffusion, periplasmatic | 5-Fluorocytosine [periplasm] ⇌ 5-Fluorocytosine [cytosol] | several | - | - | -
Fe2+ diffusion extracellular to periplasm | Fe2+ [extracellular space] ⇌ Fe2+ [periplasm] | several | - | - | -
iron (II) transport via ABC system, periplasmatic | ATP [cytosol] + Fe2+ [periplasm] + Water [cytosol] → ADP [cytosol] + Fe2+ [cytosol] + proton [cytosol] + hydrogenphosphate [cytosol] | several | - | - | -
Fe3+ diffusion extracellular to periplasm | Fe3+ [extracellular space] ⇌ Fe3+ [periplasm] | several | - | - | -
iron (III) transport via ABC system, periplasmatic | ATP [cytosol] + Fe3+ [periplasm] + Water [cytosol] → ADP [cytosol] + Fe3+ [cytosol] + proton [cytosol] + hydrogenphosphate [cytosol] | several | 3.6.3.30 | - | -
iron III transport, periplasmatic | Fe3+ [periplasm] → Fe3+ [cytosol] | several | - | - | -
Ferrichrome diffusion extracellular to periplasm | Ferrichrome [extracellular space] ⇌ Ferrichrome [periplasm] | several | - | - | -
Ferrichrome transport via ABC module, periplasmatic | ATP [cytosol] + Ferrichrome [periplasm] + Water [cytosol] → ADP [cytosol] + Ferrichrome [cytosol] + proton [cytosol] + hydrogenphosphate [cytosol] | several | 3.6.3.34 | - | -
Folate secretion, periplasmatic | Folate [cytosol] → Folate [periplasm] | several | - | - | -
Folate diffusion extracellular to periplasm | Folate [extracellular space] ⇌ Folate [periplasm] | several | - | - | -
Formate diffusion extracellular to periplasm | Formate [extracellular space] ⇌ Formate [periplasm] | several | - | - | -
formate transport in via proton symport, periplasmatic | Formate [periplasm] + proton [periplasm] ⇌ Formate [cytosol] + proton [cytosol] | several | - | - | -
D-Fructuronate diffusion extracellular to periplasm | D-Fructuronate [extracellular space] ⇌ D-Fructuronate [periplasm] | several | - | - | -
D-fructuronate transport via proton symport, reversible, periplasmatic | D-Fructuronate [periplasm] + proton [periplasm] ⇌ D-Fructuronate [cytosol] + proton [cytosol] | several | - | - | -
D-Fructose diffusion extracellular to periplasm | D-Fructose [extracellular space] ⇌ D-Fructose [periplasm] | several | - | - | -
D-fructose transport via PEP:Pyr PTS, periplasmatic | D-Fructose [periplasm] + Phosphoenolpyruvate [cytosol] → D-Fructose 1-phosphate [cytosol] + Pyruvate [cytosol] | several | - | - | -
L-Fucose 1-phosphate diffusion extracellular to periplasm | L-Fucose 1-phosphate [extracellular space] ⇌ L-Fucose 1-phosphate [periplasm] | several | - | - | -
Fucose 1-phosphate transport via phosphate antiport, periplasmatic | L-Fucose 1-phosphate [periplasm] + 2 hydrogenphosphate [cytosol] ⇌ L-Fucose 1-phosphate [cytosol] + 2 hydrogenphosphate [periplasm] | several | - | - | -
Fumarate diffusion extracellular to periplasm | Fumarate [extracellular space] ⇌ Fumarate [periplasm] | several | - | - | -
Fumarate transport via proton symport (2 H), periplasmatic | Fumarate [periplasm] + 2 proton [periplasm] → Fumarate [cytosol] + 2 proton [cytosol] | several | - | - | -
Fumarate transport via diffusion, periplasmatic | Fumarate [cytosol] ⇌ Fumarate [periplasm] | several | - | - | -
fumarate irreversible transport via symport, periplasmatic | Fumarate [periplasm] + proton [periplasm] → Fumarate [cytosol] + proton [cytosol] | several | - | - | -
fluvstatin-glucuronide diffusion extracellular to periplasm | fluvstatin-glucuronide [extracellular space] ⇌ fluvstatin-glucuronide [periplasm] | several | - | - | -
Glucuronate transport in via proton symport fluvstatin-glucuronide, periplasmatic | fluvstatin-glucuronide [periplasm] + proton [periplasm] → fluvstatin-glucuronide [cytosol] + proton [cytosol] | several | - | - | -
des-isopropyl-dihydro-fluvastatin-tetranor-glucuronide diffusion extracellular to periplasm | des-isopropyl-dihydro-fluvastatin-tetranor-glucuronide [extracellular space] ⇌ des-isopropyl-dihydro-fluvastatin-tetranor-glucuronide [periplasm] | several | - | - | -
Glucuronate transport in via proton symport des-isopropyl-dihydro-fluvastatin-tetranor-glucuronide, periplasmatic | des-isopropyl-dihydro-fluvastatin-tetranor-glucuronide [periplasm] + proton [periplasm] → des-isopropyl-dihydro-fluvastatin-tetranor-glucuronide [cytosol] + proton [cytosol] | several | - | - | -
beta-glucuronidase reaction product export des-isopropyl-dihydro-fluvastatin-tetranor, periplasmatic | des-isopropyl-dihydro-fluvastatin-tetranor [cytosol] → des-isopropyl-dihydro-fluvastatin-tetranor [periplasm] | several | - | - | -
des-isopropyl-dihydro-fluvastatin-tetranor diffusion extracellular to periplasm | des-isopropyl-dihydro-fluvastatin-tetranor [extracellular space] ⇌ des-isopropyl-dihydro-fluvastatin-tetranor [periplasm] | several | - | - | -
beta-glucuronidase reaction product export fluvastatin, periplasmatic | fluvastatin [cytosol] → fluvastatin [periplasm] | several | - | - | -
fluvastatin diffusion extracellular to periplasm | fluvastatin [extracellular space] ⇌ fluvastatin [periplasm] | several | - | - | -
D-Glucose 6-phosphate diffusion extracellular to periplasm | D-Glucose 6-phosphate [extracellular space] ⇌ D-Glucose 6-phosphate [periplasm] | several | - | - | -
Glucose-6-phosphate transport via phosphate antiport, periplasmatic | D-Glucose 6-phosphate [periplasm] + 2 hydrogenphosphate [cytosol] → D-Glucose 6-phosphate [cytosol] + 2 hydrogenphosphate [periplasm] | several | - | - | -
D-Galactonate diffusion extracellular to periplasm | D-Galactonate [extracellular space] ⇌ D-Galactonate [periplasm] | several | - | - | -
D-galactonate transport via proton symport, reversible, periplasmatic | D-Galactonate [periplasm] + proton [periplasm] ⇌ D-Galactonate [cytosol] + proton [cytosol] | several | - | - | -
D-Galactarate diffusion extracellular to periplasm | D-Galactarate [extracellular space] ⇌ D-Galactarate [periplasm] | several | - | - | -
galactarate transport in via proton symport, periplasmatic | D-Galactarate [periplasm] + proton [periplasm] ⇌ D-Galactarate [cytosol] + proton [cytosol] | several | - | - | -
galactitol diffusion extracellular to periplasm | galactitol [extracellular space] ⇌ galactitol [periplasm] | several | - | - | -
Galactitol transport via PEP:Pyr PTS, periplasmatic | galactitol [periplasm] + Phosphoenolpyruvate [cytosol] → Galactitol 1-phosphate [cytosol] + Pyruvate [cytosol] | several | - | - | -
galacturonate transport in via proton symport, periplasmatic | D-Galacturonate [cytosol] + proton [cytosol] ⇌ D-Galacturonate [periplasm] + proton [periplasm] | several | - | - | -
D-Galacturonate diffusion extracellular to periplasm | D-Galacturonate [extracellular space] ⇌ D-Galacturonate [periplasm] | several | - | - | -
D-Galactose diffusion extracellular to periplasm | D-Galactose [extracellular space] ⇌ D-Galactose [periplasm] | several | - | - | -
D-galactose transport via ABC system, periplasmatic | ATP [cytosol] + D-Galactose [periplasm] + Water [cytosol] → ADP [cytosol] + D-Galactose [cytosol] + proton [cytosol] + hydrogenphosphate [cytosol] | several | 3.6.3.17 | - | -
Galactose Transport (Uniport), periplasmatic | D-Galactose [periplasm] ⇌ D-Galactose [cytosol] | several | - | - | -
D-Galactose Transport via Proton Symport, periplasmatic | D-Galactose [periplasm] + 2 proton [periplasm] → D-Galactose [cytosol] + 2 proton [cytosol] | several | - | - | -
D-Glucosamine diffusion extracellular to periplasm | D-Glucosamine [extracellular space] ⇌ D-Glucosamine [periplasm] | several | - | - | -
D-glucosamine transport via PEP:Pyr PTS, periplasmatic | D-Glucosamine [periplasm] + Phosphoenolpyruvate [cytosol] → D-Glucosamine 6-phosphate [cytosol] + Pyruvate [cytosol] | several | - | - | -
gamma-butyrobetaine transport, periplasmatic | gamma-butyrobetaine [cytosol] → gamma-butyrobetaine [periplasm] | several | - | - | -
Glycocholate diffusion extracellular to periplasm | glycocholate [extracellular space] ⇌ glycocholate [periplasm] | several | - | - | -
glucuronide-conjugate of 3-methoxy-acetaminophen diffusion extracellular to periplasm | glucuronide-conjugate of 3-methoxy-acetaminophen [extracellular space] ⇌ glucuronide-conjugate of 3-methoxy-acetaminophen [periplasm] | several | - | - | -
Glucuronate transport in via proton symport glucuronide-conjugate of 3-methoxy-acetaminophen, periplasmatic | glucuronide-conjugate of 3-methoxy-acetaminophen [periplasm] + proton [periplasm] → glucuronide-conjugate of 3-methoxy-acetaminophen [cytosol] + proton [cytosol] | several | - | - | -
D-gluconate diffusion extracellular to periplasm | D-gluconate [extracellular space] ⇌ D-gluconate [periplasm] | several | - | - | -
D-gluconate transport via proton symport, reversible, periplasmatic | D-gluconate [periplasm] + proton [periplasm] ⇌ D-gluconate [cytosol] + proton [cytosol] | several | - | - | -
D-glucarate(2-) diffusion extracellular to periplasm | D-glucarate(2-) [extracellular space] ⇌ D-glucarate(2-) [periplasm] | several | - | - | -
glucarate transport in via proton symport, periplasmatic | D-glucarate(2-) [periplasm] + proton [periplasm] ⇌ D-glucarate(2-) [cytosol] + proton [cytosol] | several | - | - | -
D-glucuronate diffusion extracellular to periplasm | D-glucuronate [extracellular space] ⇌ D-glucuronate [periplasm] | several | - | - | -
glucuronate transport in via proton symport, periplasmatic | D-glucuronate [periplasm] + proton [periplasm] ⇌ D-glucuronate [cytosol] + proton [cytosol] | several | - | - | -
D-glucose diffusion extracellular to periplasm | D-glucose [extracellular space] ⇌ D-glucose [periplasm] | several | - | - | -
D-glucose transport via ABC system, periplasmatic | ATP [cytosol] + D-glucose [periplasm] + Water [cytosol] → ADP [cytosol] + D-glucose [cytosol] + proton [cytosol] + hydrogenphosphate [cytosol] | several | 3.6.3.17 | - | -
D-glucose transport via PEP:Pyr PTS, periplasmatic | D-glucose [periplasm] + Phosphoenolpyruvate [cytosol] → D-Glucose 6-phosphate [cytosol] + Pyruvate [cytosol] | several | - | - | -
L-glutamine diffusion extracellular to periplasm | L-glutamine [extracellular space] ⇌ L-glutamine [periplasm] | several | - | - | -
L-glutamine transport via ABC system, periplasmatic | ATP [cytosol] + L-glutamine [periplasm] + Water [cytosol] → ADP [cytosol] + L-glutamine [cytosol] + proton [cytosol] + hydrogenphosphate [cytosol] | several | 3.6.3.21 | - | -
L-glutamine reversible transport via proton symport, periplasmatic | L-glutamine [periplasm] + proton [periplasm] ⇌ L-glutamine [cytosol] + proton [cytosol] | several | - | - | -
Galantamine Glucuronide diffusion extracellular to periplasm | Galantamine Glucuronide [extracellular space] ⇌ Galantamine Glucuronide [periplasm] | several | - | - | -
Glucuronate transport in via proton symport Galantamine Glucuronide, periplasmatic | Galantamine Glucuronide [periplasm] + proton [periplasm] → Galantamine Glucuronide [cytosol] + proton [cytosol] | several | - | - | -
beta-glucuronidase reaction product export Galantamine, periplasmatic | Galantamine [cytosol] → Galantamine [periplasm] | several | - | - | -
Galantamine diffusion extracellular to periplasm | Galantamine [extracellular space] ⇌ Galantamine [periplasm] | several | - | - | -
L-glutamate diffusion extracellular to periplasm | L-glutamate [extracellular space] ⇌ L-glutamate [periplasm] | several | - | - | -
L-glutamate transport via ABC system, periplasmatic | ATP [cytosol] + L-glutamate [periplasm] + Water [cytosol] → ADP [cytosol] + L-glutamate [cytosol] + proton [cytosol] + hydrogenphosphate [cytosol] | several | 3.6.3.21 | - | -
L-glutamate transport in via proton symport, periplasmatic | L-glutamate [periplasm] + proton [periplasm] → L-glutamate [cytosol] + proton [cytosol] | several | - | - | -
Major Facilitator (Mfs) Tcdb:2.A.18.6.3, periplasmatic | L-glutamate [periplasm] + Sodium [periplasm] → L-glutamate [cytosol] + Sodium [cytosol] | several | - | - | -
Glycyl-L-asparagine diffusion extracellular to periplasm | Glycyl-L-asparagine [extracellular space] ⇌ Glycyl-L-asparagine [periplasm] | several | - | - | -
Glycyl-L-asparagine transport via ABC system, periplasmatic | ATP [cytosol] + Glycyl-L-asparagine [periplasm] + Water [cytosol] → ADP [cytosol] + Glycyl-L-asparagine [cytosol] + proton [cytosol] + hydrogenphosphate [cytosol] | several | - | - | -
Glycyl-L-aspartate diffusion extracellular to periplasm | Glycyl-L-aspartate [extracellular space] ⇌ Glycyl-L-aspartate [periplasm] | several | - | - | -
Glycyl-L-aspartate transport via ABC system, periplasmatic | ATP [cytosol] + Glycyl-L-aspartate [periplasm] + Water [cytosol] → ADP [cytosol] + Glycyl-L-aspartate [cytosol] + proton [cytosol] + hydrogenphosphate [cytosol] | several | - | - | -
glycine betaine diffusion extracellular to periplasm | glycine betaine [extracellular space] ⇌ glycine betaine [periplasm] | several | - | - | -
Glycine betaine transport via ABC system, periplasmatic | ATP [cytosol] + glycine betaine [periplasm] + Water [cytosol] → ADP [cytosol] + glycine betaine [cytosol] + proton [cytosol] + hydrogenphosphate [cytosol] | several | - | - | -